Metabolic pathways - Puntigrus tetrazona (Sumatra barb) (part 7 of 13)
KEGG pathway ptet01100
Organism: Puntigrus tetrazona (Sumatra barb) (Eukaryotes > Animals > Fishes > Cypriniformes)
Derived from the reference map by orthology, which does not show that the pathway is active here.

Further reactions
- N-Acetyl-alpha-D-galactosamine 1-phosphate <=> UDP-N-acetyl-D-galactosamine. UTP + N-Acetyl-alpha-D-galactosamine 1-phosphate <=> Diphosphate + UDP-N-acetyl-D-galactosamine (R10183, EC 2.7.7.83). Catalysed by UDP-N-acetylglucosamine/UDP-N-acetylgalactosamine diphosphorylase: uap1l1, uap1.
- Glycerone <=> Glycerone phosphate. ATP + Glycerone <=> ADP + Glycerone phosphate (R01011, EC 2.7.1.29). Catalysed by triose/dihydroxyacetone kinase / FAD-AMP lyase (cyclizing): tkfc (122348716).
- (S)-Malate <=> Pyruvate + CO2. (S)-Malate + NADP+ <=> Pyruvate + CO2 + NADPH + H+ (R00216, EC 1.1.1.40). Catalysed by malate dehydrogenase (oxaloacetate-decarboxylating)(NADP+): 122352097, me1 (122360385).
- Sulfate <=> Adenylyl sulfate. ATP + Sulfate <=> Diphosphate + Adenylyl sulfate (R00529, EC 2.7.7.4). Catalysed by 3'-phosphoadenosine 5'-phosphosulfate synthase: papss1 (122350254), papss2b (122355315), papss2a (122361940).
- Adenylyl sulfate <=> 3'-Phosphoadenylyl sulfate. ATP + Adenylyl sulfate <=> ADP + 3'-Phosphoadenylyl sulfate (R00509, EC 2.7.1.25). Catalysed by 3'-phosphoadenosine 5'-phosphosulfate synthase: papss1, papss2b, papss2a.
- 2,5-Dioxopentanoate <=> 2-Oxoglutarate. 2,5-Dioxopentanoate + NADP+ + H2O <=> 2-Oxoglutarate + NADPH + H+ (R00264, EC 1.2.1.3). Catalysed by aldehyde dehydrogenase (NAD+): aldh3a2b, aldh16a1, 122345447, aldh3a2a, aldh3a1.
- Phenylpyruvate <=> L-Phenylalanine. L-Phenylalanine + 2-Oxoglutarate <=> Phenylpyruvate + L-Glutamate (R00694, EC 2.6.1.1, 2.6.1.5). Catalysed by tyrosine aminotransferase: tat; aspartate aminotransferase, cytoplasmic: got1l1, got1; aspartate aminotransferase, mitochondrial: got2b, got2a.
- L-Glutamate 5-semialdehyde <=> L-Glutamate. L-Glutamate 5-semialdehyde + NADP+ + H2O <=> L-Glutamate + NADPH + H+ (R13148, EC 1.2.1.88). Catalysed by 1-pyrroline-5-carboxylate dehydrogenase: aldh4a1 (122354349).
- D-Mannose 6-phosphate <=> 3-Deoxy-D-glycero-D-galacto-non-2-ulopyranosonate 9-phosphate. Phosphoenolpyruvate + D-Mannose 6-phosphate + H2O <=> 3-Deoxy-D-glycero-D-galacto-non-2-ulopyranosonate 9-phosphate + Orthophosphate (R11439, EC 2.5.1.132). Catalysed by sialic acid synthase: nansa.
- 3-Deoxy-D-glycero-D-galacto-non-2-ulopyranosonate <=> CMP-3-deoxy-D-glycero-D-galacto-non-2-ulopyranosonate. CTP + 3-Deoxy-D-glycero-D-galacto-non-2-ulopyranosonate <=> Diphosphate + CMP-3-deoxy-D-glycero-D-galacto-non-2-ulopyranosonate (R11441, EC 2.7.7.92). Catalysed by N-acylneuraminate/3-deoxy-D-glycero-D-galacto-nononate cytidylyltransferase: cmasa.
- UDP-glucuronate <=> UDP-D-xylose. UDP-glucuronate <=> UDP-D-xylose + CO2 (R01384, EC 4.1.1.35). Catalysed by UDP-glucuronate decarboxylase: uxs1 (122351525).
- N-Acetyl-D-glucosamine <=> N-Acetyl-D-glucosamine 6-phosphate. ATP + N-Acetyl-D-glucosamine <=> ADP + N-Acetyl-D-glucosamine 6-phosphate (R01201, EC 2.7.1.59). Catalysed by N-acetylglucosamine kinase: 122348106.
- L-Ornithine <=> Putrescine. L-Ornithine <=> Putrescine + CO2 (R00670, EC 4.1.1.17). Catalysed by ornithine decarboxylase: odc1 (122361654).
- Lc3Cer <=> Paragloboside. UDP-D-galactose + Lc3Cer <=> UDP + Paragloboside (R05977, EC 2.4.1.275, 2.4.1.-). Catalysed by beta-1,4-galactosyltransferase 1: b4galt1, b4galt1l; beta-1,4-galactosyltransferase 2: b4galt2; beta-1,4-galactosyltransferase 3: b4galt3, si:dkey-199f5.8; beta-1,4-galactosyltransferase 4: b4galt4 (122324890).
- Hexadecanoic acid <=> Palmitoyl-CoA. ATP + Hexadecanoic acid + CoA <=> AMP + Palmitoyl-CoA + Diphosphate (R01280, EC 6.2.1.3). Catalysed by long-chain-fatty-acid---CoA ligase: acsl6 (122326666), acsl4b (122346038), acsl1a (122347719), acsl2 (122350568), acsl5 (122355323), acsl4a (122357436), acsl1b (122357829), 122357930, acsl3a (122358812); long-chain-fatty-acid---CoA ligase: acsbg1 (122330887), 122345546, 122346077, acsbg2 (122350554).
- Ubiquinone + NADH + H+ => Ubiquinol + NAD+. Ubiquinone + NADH + H+ + 4 H+ <=> Ubiquinol + NAD+ + 4 H+ (R11945, EC 7.1.1.2). Catalysed by NADH-ubiquinone oxidoreductase chain 1: ND1 (5787383); NADH-ubiquinone oxidoreductase chain 2: ND2 (5787387); NADH-ubiquinone oxidoreductase chain 3: ND3 (5787381); NADH-ubiquinone oxidoreductase chain 4: ND4 (5787376); NADH-ubiquinone oxidoreductase chain 4L: ND4L (5787382); NADH-ubiquinone oxidoreductase chain 5: ND5 (5787375); NADH-ubiquinone oxidoreductase chain 6: ND6 (5787385); NADH dehydrogenase (ubiquinone) Fe-S protein 1: ndufs1 (122346639); NADH dehydrogenase (ubiquinone) Fe-S protein 2: ndufs2 (122349760); NADH dehydrogenase (ubiquinone) Fe-S protein 3: ndufs3 (122348086); NADH dehydrogenase (ubiquinone) Fe-S protein 7: ndufs7 (122353520); NADH dehydrogenase (ubiquinone) Fe-S protein 8: ndufs8a (122345229), ndufs8b (122358028); NADH dehydrogenase (ubiquinone) flavoprotein 1: ndufv1 (122323990); NADH dehydrogenase (ubiquinone) flavoprotein 2: ndufv2 (122335702).
- Ubiquinone + Succinate <=> Ubiquinol + Fumarate (R13223, EC 1.3.5.1). Catalysed by succinate dehydrogenase (ubiquinone) flavoprotein subunit: sdha; succinate dehydrogenase (ubiquinone) iron-sulfur subunit: sdhb, 122328469.
- D-Ribose 5-phosphate <=> 5-Phospho-alpha-D-ribose 1-diphosphate. ATP + D-Ribose 5-phosphate <=> AMP + 5-Phospho-alpha-D-ribose 1-diphosphate (R01049, EC 2.7.6.1). Catalysed by ribose-phosphate pyrophosphokinase: prps1a (122345651), prps1b (122358074).
- (Glc)3 (GlcNAc)2 (Man)9 (PP-Dol)1 + Protein asparagine <=> Dolichyl diphosphate + (Glc)3 (GlcNAc)2 (Man)9 (Asn)1. Protein asparagine + G00008 <=> Dolichyl diphosphate + G00009 (R05976, EC 2.4.99.18). Catalysed by dolichyl-diphosphooligosaccharide---protein glycosyltransferase subunit 4: ost4 (122333225); dolichyl-diphosphooligosaccharide---protein glycosyltransferase: stt3a (122331825), 122335144, 122335191, stt3b (122360476); dolichyl-diphosphooligosaccharide---protein glycosyltransferase subunit 1 (ribophorin I): rpn1 (122354284); dolichyl-diphosphooligosaccharide---protein glycosyltransferase subunit 2 (ribophorin II): rpn2 (122354362); dolichyl-diphosphooligosaccharide---protein glycosyltransferase subunit DDOST/WBP1: ddost (122329263).
- ADP + Orthophosphate <=> ATP + H2O. ATP + H2O <=> ADP + Orthophosphate (R00086, EC 3.6.1.15, 3.6.1.5, 3.6.1.-). Catalysed by adenosinetriphosphatase: entpd2b (122326216), 122344920, 122345092; apyrase: entpd8 (122347121), entpd1 (122355336), entpd3 (122360639); nucleoside-triphosphatase: ntpcr (122356950).
- Malonyl-[acyl-carrier protein] + Hexadecanoyl-[acp] <=> 3-Oxostearoyl-[acp]. Hexadecanoyl-[acp] + Malonyl-[acyl-carrier protein] <=> 3-Oxostearoyl-[acp] + Acyl-carrier protein + CO2 (R07762, EC 2.3.1.179, 2.3.1.199). Catalysed by 3-oxoacyl-[acyl-carrier-protein] synthase II: oxsm; elongation of very long chain fatty acids protein 6: elovl6l (122356910), elovl6 (122358070).
- Octanoyl-[acp] <=> Octanoic acid. Octanoyl-[acp] + H2O <=> Acyl-carrier protein + Octanoic acid (R08157, EC 3.1.2.21). Catalysed by medium-chain acyl-[acyl-carrier-protein] hydrolase: olah.
- Decanoyl-[acp] <=> Decanoic acid. Decanoyl-[acp] + H2O <=> Acyl-carrier protein + Decanoic acid (R08158, EC 3.1.2.21). Catalysed by medium-chain acyl-[acyl-carrier-protein] hydrolase: olah.
- Tetradecanoyl-[acp] <=> Tetradecanoic acid. Tetradecanoyl-[acp] + H2O <=> Acyl-carrier protein + Tetradecanoic acid (R08159, EC 3.1.2.14). Catalysed by fatty acid synthase, animal type: fasn.
- Hexadecanoyl-[acp] <=> Hexadecanoic acid. Hexadecanoyl-[acp] + H2O <=> Acyl-carrier protein + Hexadecanoic acid (R01706, EC 2.3.1.85). Catalysed by fatty acid synthase, animal type: fasn.
- Hexadecanoic acid <=> Palmitoyl-CoA. Palmitoyl-CoA + H2O <=> CoA + Hexadecanoic acid (R01274, EC 3.1.2.2, 3.1.2.22). Catalysed by acyl-coenzyme A thioesterase 1/2/4: acot20 (122324598), acot19 (122330984); palmitoyl-protein thioesterase: ppt1 (122324107), ppt2b (122340550), ppt2a.2 (122358878); acyl-coenzyme A thioesterase 7: acot7 (122350041).
- Palmitoyl-CoA + Retinol <=> CoA + Retinyl palmitate (R02367, EC 2.3.1.76). Catalysed by diacylglycerol O-acyltransferase 1: dgat1a, dgat1b.
- Links Retinyl palmitate and Hexadecanoic acid + Retinol. Retinyl palmitate + H2O <=> Retinol + Hexadecanoic acid (R02368, EC 3.1.1.-). Catalysed by patatin-like phospholipase domain-containing protein 4: pnpla4 (122350879).
- Retinol <=> Retinal. Retinol + NAD+ <=> Retinal + NADH + H+ (R02124, EC 1.1.1.1, 1.1.1.105). Catalysed by S-(hydroxymethyl)glutathione dehydrogenase / alcohol dehydrogenase: 122332169, 122332191, 122332204, adh5 (122357574), 122357708, 122357709; all-trans-retinol dehydrogenase (NAD+): 122324484, 122324982, sdr16c5b (122349324); dehydrogenase/reductase SDR family member 7C: dhrs7cb (122332618), dhrs7ca (122353008).
- Retinal <=> beta-Carotene. beta-Carotene + Oxygen <=> 2 Retinal (R00032, EC 1.13.11.63). Catalysed by beta-carotene 15,15'-dioxygenase: bco1 (122348050), bco1l (122349744).
- Retinal <=> Retinoate. Retinal + NAD+ + H2O <=> Retinoate + NADH + H+ (R02123, EC 1.2.1.36). Catalysed by retinal dehydrogenase: aldh1a3 (122348534), aldh1a2 (122349295).
- Retinoate <=> all-trans-4-Hydroxyretinoic acid. Retinoate + [Reduced NADPH---hemoprotein reductase] + Oxygen <=> all-trans-4-Hydroxyretinoic acid + [Oxidized NADPH---hemoprotein reductase] + H2O (R08392, EC 1.14.14.1, 1.14.14.-). Catalysed by cytochrome P450 family 3 subfamily A: 122333178, 122333197, 122359260, 122359579; cytochrome P450 family 26 subfamily A: cyp26a1 (122355364); cytochrome P450 family 26 subfamily B: cyp26b1 (122349425); cytochrome P450 family 26 subfamily C: cyp26c1 (122361609).
- Retinal <=> Retinoate. Retinal + Oxygen + H2O <=> Retinoate + Hydrogen peroxide (R02125, EC 1.2.3.1). Catalysed by aldehyde oxidase: aox5 (122327666), aox6 (122327667).
- Links Retinol and Retinyl ester. Acyl-CoA + Retinol <=> CoA + Retinyl ester (R02366, EC 2.3.1.76). Catalysed by diacylglycerol O-acyltransferase 1: dgat1a, dgat1b.
- Links Retinyl ester and 11-cis-Retinol. Retinyl ester + H2O <=> 11-cis-Retinol + Fatty acid (R08388, EC 3.1.1.64). Catalysed by retinoid isomerohydrolase / lutein isomerase: 122351041, rpe65a (122357548).
- 11-cis-Retinol <=> 11-cis-Retinyl palmitate. Palmitoyl-CoA + 11-cis-Retinol <=> CoA + 11-cis-Retinyl palmitate (R08381, EC 2.3.1.76). Catalysed by diacylglycerol O-acyltransferase 1: dgat1a, dgat1b.
- 11-cis-Retinol <=> 11-cis-Retinyl palmitate. Palmitoylphosphatidylcholine + 11-cis-Retinol <=> 11-cis-Retinyl palmitate + 2-Acyl-sn-glycero-3-phosphocholine (R08389, EC 2.3.1.135). Catalysed by phosphatidylcholine-retinol O-acyltransferase: lrata (122329120), 122351770, 122351785, si:dkey-30k22.5 (122352177).
- Retinol <=> Retinal. Retinol + NADP+ <=> Retinal + NADPH + H+ (R08379, EC 1.1.1.300, 1.1.1.-). Catalysed by short-chain dehydrogenase/reductase 3: dhrs3a (122328450), dhrs3b (122354472); dehydrogenase/reductase SDR family member 4: dhrs4 (122349467); retinol dehydrogenase 8: rdh8a (122329641), zmp:0000001048 (122332591), zgc:109982 (122347351), rdh8b (122361796); retinol dehydrogenase 10: rdh10b (122323218), rdh10a (122330084); retinol dehydrogenase 12: crdh (122323957), si:dkey-94e7.2 (122324097), si:dkey-73n8.3 (122329815), zgc:112332 (122329816), rdh12l (122330015), 122348442, 122348443, rdh12 (122356362), crdhl (122360626).
- Links Retinol and Retinyl ester. Phosphatidylcholine + Retinol <=> 2-Acyl-sn-glycero-3-phosphocholine + Retinyl ester (R08387, EC 2.3.1.135). Catalysed by phosphatidylcholine-retinol O-acyltransferase: lrata, 122351770, 122351785, si:dkey-30k22.5.
- CoA <=> Acyl-carrier protein. CoA + Apo-[acyl-carrier protein] <=> Adenosine 3',5'-bisphosphate + Acyl-carrier protein (R01625, EC 2.7.8.-). Catalysed by 4'-phosphopantetheinyl transferase: aasdhppt (122359463).
- Pantetheine 4'-phosphate <=> Dephospho-CoA. Dephospho-CoA + H2O <=> Pantetheine 4'-phosphate + AMP (R03036, EC 3.6.1.9). Catalysed by ectonucleotide pyrophosphatase/phosphodiesterase family member 1/3: 122324475, 122335244.
- Acetyl-CoA <=> Malonyl-CoA. Malonyl-CoA <=> Acetyl-CoA + CO2 (R00233, EC 4.1.1.9). Catalysed by malonyl-CoA decarboxylase: mlycd (122363137).
- Malonyl-CoA <=> Very-long-chain 3-oxoacyl-CoA. Very-long-chain acyl-CoA + Malonyl-CoA <=> Very-long-chain 3-oxoacyl-CoA + CO2 + CoA (R10825, EC 2.3.1.199). Catalysed by elongation of very long chain fatty acids protein 6: elovl6l, elovl6; elongation of very long chain fatty acids protein 2: elovl2 (122329731), 122329994; elongation of very long chain fatty acids protein 5: elovl5 (122341220); elongation of very long chain fatty acids protein 1: elovl1b (122353974), elovl1a (122362374); elongation of very long chain fatty acids protein 4: elovl8a (122324511), elovl4b (122332800), elovl8b (122351056), elovl4a (122360240); elongation of very long chain fatty acids protein 7: elovl7b (122333804), elovl7a (122350497).
- Acetoacetyl-CoA <=> Acetoacetate. Succinyl-CoA + Acetoacetate <=> Succinate + Acetoacetyl-CoA (R00410, EC 2.8.3.5). Catalysed by 3-oxoacid CoA-transferase: 122326643, oxct1a (122350805).
- Acetoacetyl-CoA <=> Acetoacetate. ATP + Acetoacetate + CoA <=> AMP + Diphosphate + Acetoacetyl-CoA (R01357, EC 6.2.1.16). Catalysed by acetoacetyl-CoA synthetase: aacs (122345666).
- Cholesterol <=> Cholesterol sulfate. Cholesterol + Sulfate <=> Cholesterol sulfate + H2O (R08941, EC 3.1.6.2). Catalysed by steryl-sulfatase: sts (122350209).
- Cholesterol <=> 7-Dehydrocholesterol. Cholesterol + Oxygen + NADH + H+ <=> 7-Dehydrocholesterol + NAD+ + 2 H2O (R11007, EC 1.14.19.21). Catalysed by cholesterol 7-desaturase: zgc:92275 (122326366).
- Cholesterol <=> 7-Dehydrocholesterol. Cholesterol + Oxygen + NADPH + H+ <=> 7-Dehydrocholesterol + NADP+ + 2 H2O (R11008, EC 1.14.19.21). Catalysed by cholesterol 7-desaturase: zgc:92275.
- 3alpha,7alpha-Dihydroxy-5beta-cholestane <=> 3alpha,7alpha,12alpha-Trihydroxy-5beta-cholestane. 3alpha,7alpha-Dihydroxy-5beta-cholestane + [Reduced NADPH---hemoprotein reductase] + Oxygen <=> 3alpha,7alpha,12alpha-Trihydroxy-5beta-cholestane + [Oxidized NADPH---hemoprotein reductase] + H2O (R07204, EC 1.14.14.139). Catalysed by sterol 12-alpha-hydroxylase: 122324044.
- Episterol <=> 5,7,24(28)-Ergostatrienol. Episterol + 2 Ferrocytochrome b5 + Oxygen + 2 H+ <=> 5,7,24(28)-Ergostatrienol + 2 Ferricytochrome b5 + 2 H2O (R07505). Catalysed by Delta7-sterol 5-desaturase: sc5d.
- 24-Methylenecholesterol <=> 24-epi-Campesterol. 24-Methylenecholesterol + NADPH + H+ <=> 24-epi-Campesterol + NADP+ (R11096, EC 1.3.1.-). Catalysed by Delta24-sterol reductase: dhcr24.
- Carnosine <=> beta-Alanyl-N(pi)-methyl-L-histidine. S-Adenosyl-L-methionine + Carnosine <=> S-Adenosyl-L-homocysteine + beta-Alanyl-N(pi)-methyl-L-histidine (R02144, EC 2.1.1.22). Catalysed by carnosine N-methyltransferase: carnmt1 (122345080).
- beta-Alanine <=> Carnosine. Carnosine + H2O <=> beta-Alanine + L-Histidine (R01166, EC 3.4.13.18). Catalysed by cytosolic nonspecific dipeptidase: cndp2 (122324144).
- 3-Oxopropanoate <=> beta-Alanine. beta-Alanine + 2-Oxoglutarate <=> 3-Oxopropanoate + L-Glutamate (R00908, EC 2.6.1.19). Catalysed by 4-aminobutyrate aminotransferase / (S)-3-amino-2-methylpropionate transaminase: abat.
- Propanoyl-CoA <=> (S)-Methylmalonyl-CoA. (S)-Methylmalonyl-CoA <=> Propanoyl-CoA + CO2 (R00923, EC 4.1.1.-). Catalysed by ethylmalonyl-CoA/methylmalonyl-CoA decarboxylase: echdc1 (122360180).
- Methylmalonate <=> (R)-Methylmalonyl-CoA. Methylmalonate + CoA + ATP <=> (R)-Methylmalonyl-CoA + AMP + Diphosphate (R03383, EC 6.2.1.-). Catalysed by malonyl-CoA/methylmalonyl-CoA synthetase: acsf3 (122349542).
- Propanoyl-CoA <=> 2-Methylacetoacetyl-CoA. Propanoyl-CoA + Acetyl-CoA <=> CoA + 2-Methylacetoacetyl-CoA (R00927, EC 2.3.1.16). Catalysed by acetyl-CoA acyltransferase 2: acaa2; acetyl-CoA acyltransferase: hadhb; acetyl-CoA acyltransferase 1: acaa1.
- Propanoyl-CoA <=> Enzyme N6-(S-propyldihydrolipoyl)lysine. Propanoyl-CoA + Enzyme N6-(dihydrolipoyl)lysine <=> CoA + Enzyme N6-(S-propyldihydrolipoyl)lysine (R10998, EC 2.3.1.168). Catalysed by 2-oxoisovalerate dehydrogenase E2 component (dihydrolipoyl transacylase): dbt, 122361145.
- 2,5-Dichloro-4-oxohex-2-enedioate <=> 2,5-Dichloro-carboxymethylenebut-2-en-4-olide. 2,5-Dichloro-carboxymethylenebut-2-en-4-olide + H2O <=> 2,5-Dichloro-4-oxohex-2-enedioate (R06835, EC 3.1.1.45). Catalysed by carboxymethylenebutenolidase: cmbl (122329950).
- L-Glutamate <=> L-Glutamine. L-Glutamine + H2O <=> L-Glutamate + Ammonia (R00256, EC 3.5.1.2, 6.3.5.5). Catalysed by glutaminase: gls2b (122327328), glsa (122327843), glsl (122331124), gls2a (122350801), 122351543, glsb (122351720); carbamoyl-phosphate synthase / aspartate carbamoyltransferase / dihydroorotase: cad.
- 2-Oxoglutaramate <=> 2-Oxoglutarate. 2-Oxoglutaramate + H2O <=> 2-Oxoglutarate + Ammonia (R00269, EC 3.5.1.3). Catalysed by omega-amidase: nit2 (122346997).
- L-Glutamate <=> (S)-1-Pyrroline-5-carboxylate. (S)-1-Pyrroline-5-carboxylate + NAD+ + 2 H2O <=> L-Glutamate + NADH + H+ (R00707, EC 1.2.1.88). Catalysed by 1-pyrroline-5-carboxylate dehydrogenase: aldh4a1.
- 2-Oxoglutarate <=> L-Glutamate. L-Glutamate + NAD+ + H2O <=> 2-Oxoglutarate + Ammonia + NADH + H+ (R00243, EC 1.4.1.3). Catalysed by glutamate dehydrogenase (NAD(P)+): glud1b, glud1a.
- Glycine + 2-Oxoglutarate <=> Glyoxylate + L-Glutamate. Glycine + H2O + Oxygen <=> Glyoxylate + Ammonia + Hydrogen peroxide (R00366, EC 1.4.3.3). Catalysed by D-amino-acid oxidase: 122346075, dao.3 (122346076).
- Glyoxylate <=> Glycolate. Glycolate + NADP+ <=> Glyoxylate + NADPH + H+ (R00465, EC 1.1.1.79). Catalysed by glyoxylate/hydroxypyruvate reductase: grhprb, grhpra.
- Glyoxylate <=> (4R)-4-Hydroxy-2-oxoglutarate. (4R)-4-Hydroxy-2-oxoglutarate <=> Pyruvate + Glyoxylate (R00471, EC 4.1.3.16). Catalysed by 4-hydroxy-2-oxoglutarate aldolase: hoga1 (122327069).
- (4R)-4-Hydroxy-2-oxoglutarate <=> L-erythro-4-Hydroxyglutamate. L-erythro-4-Hydroxyglutamate + 2-Oxoglutarate <=> (4R)-4-Hydroxy-2-oxoglutarate + L-Glutamate (R05052, EC 2.6.1.1). Catalysed by aspartate aminotransferase, cytoplasmic: got1l1, got1; aspartate aminotransferase, mitochondrial: got2b, got2a.
- L-erythro-4-Hydroxyglutamate <=> L-1-Pyrroline-3-hydroxy-5-carboxylate. L-1-Pyrroline-3-hydroxy-5-carboxylate + NAD+ + 2 H2O <=> L-erythro-4-Hydroxyglutamate + NADH + H+ (R04444, EC 1.2.1.88). Catalysed by 1-pyrroline-5-carboxylate dehydrogenase: aldh4a1.
- L-erythro-4-Hydroxyglutamate <=> L-1-Pyrroline-3-hydroxy-5-carboxylate. L-1-Pyrroline-3-hydroxy-5-carboxylate + NADP+ + 2 H2O <=> L-erythro-4-Hydroxyglutamate + NADPH + H+ (R04445, EC 1.2.1.88). Catalysed by 1-pyrroline-5-carboxylate dehydrogenase: aldh4a1.
- L-erythro-4-Hydroxyglutamate <=> L-4-Hydroxyglutamate semialdehyde. L-erythro-4-Hydroxyglutamate + NADH + H+ <=> L-4-Hydroxyglutamate semialdehyde + NAD+ + H2O (R05051, EC 1.2.1.88). Catalysed by 1-pyrroline-5-carboxylate dehydrogenase: aldh4a1.
- L-Serine + Glyoxylate <=> Glycine + Hydroxypyruvate. L-Serine + Pyruvate <=> Hydroxypyruvate + L-Alanine (R00585, EC 2.6.1.51). Catalysed by alanine-glyoxylate transaminase / serine-glyoxylate transaminase / serine-pyruvate transaminase: agxtb, agxta.
- Pyridoxine <=> Pyridoxine phosphate. ATP + Pyridoxine <=> ADP + Pyridoxine phosphate (R01909, EC 2.7.1.35). Catalysed by pyridoxine kinase: pdxka (122332305), pdxkb (122349992).
- Pyridoxine <=> Pyridoxine phosphate. Pyridoxine + Orthophosphate <=> Pyridoxine phosphate + H2O (R01911, EC 3.1.3.74). Catalysed by pyridoxal phosphatase: 122333849; pyridoxal phosphate phosphatase PHOSPHO2: phospho2 (122347598).
- Hydroxypyruvate <=> 2-Hydroxy-3-oxopropanoate (R01394, EC 5.3.1.22). Catalysed by hydroxypyruvate isomerase: hyi (122346590).
- Glycine <=> L-2-Amino-3-oxobutanoic acid. Acetyl-CoA + Glycine <=> CoA + L-2-Amino-3-oxobutanoic acid (R00371, EC 2.3.1.29). Catalysed by glycine C-acetyltransferase: gcat (122330998), 122342047.
- Glycine <=> L-Threonine. L-Threonine <=> Glycine + Acetaldehyde (R00751, EC 4.1.2.48). Catalysed by threonine aldolase: tha1 (122355663).
- L-Threonine <=> L-2-Amino-3-oxobutanoic acid. L-Threonine + NAD+ <=> L-2-Amino-3-oxobutanoic acid + NADH + H+ (R01465, EC 1.1.1.103). Catalysed by threonine 3-dehydrogenase: tdh (122324862), 122361594, tdh2 (122362135).
- L-Aspartate <=> N-Acetyl-L-aspartate. Acetyl-CoA + L-Aspartate <=> CoA + N-Acetyl-L-aspartate (R00487, EC 2.3.1.17). Catalysed by aspartate N-acetyltransferase: aspnat (122348436).
- L-Aspartate <=> N-Acetyl-L-aspartate. N-Acetyl-L-aspartate + H2O <=> Acetate + L-Aspartate (R00488, EC 3.5.1.15). Catalysed by aspartoacylase: aspa (122345210).
- D-Aspartate <=> Oxaloacetate. D-Aspartate + H2O + Oxygen <=> Oxaloacetate + Ammonia + Hydrogen peroxide (R00359, EC 1.4.3.1). Catalysed by D-aspartate oxidase: ddo (122362151).
- Acetate <=> Acetyl-CoA. Acetyl-CoA + H2O <=> CoA + Acetate (R00227, EC 3.1.2.1). Catalysed by acetyl-CoA hydrolase: 122333719.
- Acetate <=> Acetyl adenylate. ATP + Acetate <=> Diphosphate + Acetyl adenylate (R00316, EC 6.2.1.1). Catalysed by acetyl-CoA synthetase: acss2, acss2l, acss1.
- Acetyl adenylate <=> Acetyl-CoA. Acetyl adenylate + CoA <=> AMP + Acetyl-CoA (R00236, EC 6.2.1.1). Catalysed by acetyl-CoA synthetase: acss2, acss2l, acss1.
- Acetaldehyde <=> Acetate. Acetaldehyde + NAD+ + H2O <=> Acetate + NADH + H+ (R00710, EC 1.2.1.3). Catalysed by aldehyde dehydrogenase (NAD+): aldh3a2b, aldh16a1, 122345447, aldh3a2a, aldh3a1; aldehyde dehydrogenase family 9 member A1: 122350862, aldh9a1b; aldehyde dehydrogenase family 7 member A1: aldh7a1.
- Acetaldehyde <=> Acetate. Acetaldehyde + NADP+ + H2O <=> Acetate + NADPH + H+ (R00711, EC 1.2.1.5). Catalysed by aldehyde dehydrogenase (NAD(P)+): aldh3b1.
- Pyruvate <=> (R)-Lactate. (R)-Lactate + 2 Ferricytochrome c <=> Pyruvate + 2 Ferrocytochrome c + 2 H+ (R00197, EC 1.1.2.4). Catalysed by D-lactate dehydrogenase (cytochrome): ldhd (122330941).
- Acetyl phosphate <=> Acetate. Acetyl phosphate + H2O <=> Acetate + Orthophosphate (R00317, EC 3.6.1.7). Catalysed by acylphosphatase: acyp2 (122353885), acyp1 (122361625).
- Pyruvate <=> Acetyl-CoA. Pyruvate + CoA + NAD+ <=> Acetyl-CoA + CO2 + NADH + H+ (R00209, EC 1.2.1.104). Catalysed by pyruvate dehydrogenase E1 component subunit alpha: pdha1b (122329562), pdha1a (122344744); pyruvate dehydrogenase E1 component subunit beta: pdhb (122327405); dihydrolipoyl dehydrogenase: dldh; pyruvate dehydrogenase E2 component (dihydrolipoyllysine-residue acetyltransferase): 122326102.
- Pyruvate <=> (S)-Lactate. (S)-Lactate + NAD+ <=> Pyruvate + NADH + H+ (R00703, EC 1.1.1.27). Catalysed by L-lactate dehydrogenase: ldha (122330329), 122330336, ldhbb (122330676), ldhba (122343289).
- Pyruvate <=> L-Cysteine. L-Cysteine + H2O <=> Hydrogen sulfide + Pyruvate + Ammonia (R00782, EC 4.4.1.13). Catalysed by kynurenine---oxoglutarate transaminase / cysteine-S-conjugate beta-lyase / glutamine---phenylpyruvate transaminase: kyat1, 122346915.
- L-Cystine <=> Thiocysteine. L-Cystine + H2O <=> Pyruvate + Ammonia + Thiocysteine (R02408, EC 4.4.1.13). Catalysed by kynurenine---oxoglutarate transaminase / cysteine-S-conjugate beta-lyase / glutamine---phenylpyruvate transaminase: kyat1, 122346915.
- L-Cysteate <=> 3-Sulfopyruvate. L-Cysteate + 2-Oxoglutarate <=> 3-Sulfopyruvate + L-Glutamate (R02433, EC 2.6.1.1). Catalysed by aspartate aminotransferase, cytoplasmic: got1l1, got1; aspartate aminotransferase, mitochondrial: got2b, got2a.
- Pyruvate <=> Mercaptopyruvate. Mercaptopyruvate + Thioredoxin <=> Hydrogen sulfide + Pyruvate + Thioredoxin disulfide (R03105, EC 2.8.1.2). Catalysed by thiosulfate/3-mercaptopyruvate sulfurtransferase: mpst (122341828).
- Mercaptopyruvate <=> L-Cysteine. L-Cysteine + 2-Oxoglutarate <=> Mercaptopyruvate + L-Glutamate (R00895, EC 2.6.1.3). Catalysed by cysteine transaminase: cisd1 (122356111), zgc:110843 (122357191).
- 3-Sulfinylpyruvate <=> 3-Sulfino-L-alanine. 3-Sulfino-L-alanine + 2-Oxoglutarate <=> 3-Sulfinylpyruvate + L-Glutamate (R02619, EC 2.6.1.1). Catalysed by aspartate aminotransferase, cytoplasmic: got1l1, got1; aspartate aminotransferase, mitochondrial: got2b, got2a.
- 3-Sulfino-L-alanine <=> L-Cysteine. L-Cysteine + Oxygen <=> 3-Sulfino-L-alanine (R00893, EC 1.13.11.20). Catalysed by cysteine dioxygenase: cdo1 (122350697).
- L-Cysteine + [Enzyme]-cysteine <=> [Enzyme]-S-sulfanylcysteine. [Enzyme]-cysteine + L-Cysteine <=> [Enzyme]-S-sulfanylcysteine + L-Alanine (R07460, EC 2.8.1.7). Catalysed by cysteine desulfurase: nfs1 (122354474).
- 3-Sulfino-L-alanine <=> Hypotaurine. 3-Sulfino-L-alanine <=> Hypotaurine + CO2 (R02466, EC 4.1.1.15, 4.1.1.29). Catalysed by glutamate decarboxylase: gad2, gad1a, gad1b, gad3; sulfinoalanine decarboxylase / aspartate 1-decarboxylase: csad.
- Taurine <=> L-Cysteate. L-Cysteate <=> Taurine + CO2 (R01682, EC 4.1.1.15, 4.1.1.29). Catalysed by glutamate decarboxylase: gad2, gad1a, gad1b, gad3; sulfinoalanine decarboxylase / aspartate 1-decarboxylase: csad.
- Hypotaurine <=> Taurine. Hypotaurine + NADPH + H+ + Oxygen <=> Taurine + NADP+ + H2O (R12959, EC 1.8.1.-). Catalysed by dimethylaniline monooxygenase (N-oxide forming) / hypotaurine monooxygenase: 122324856, 122325253, 122325254, 122325256, fmo5 (122325271), 122325272, 122325274, 122325275.
- Mercaptopyruvate <=> L-Cysteine. L-Cysteine + 2-Oxoglutarate <=> Mercaptopyruvate + Glutamate (R00896, EC 2.6.1.1). Catalysed by aspartate aminotransferase, cytoplasmic: got1l1, got1; aspartate aminotransferase, mitochondrial: got2b, got2a.
- Phosphoenolpyruvate <=> Pyruvate. Nucleoside triphosphate + Pyruvate <=> NDP + Phosphoenolpyruvate (R02320, EC 2.7.1.40). Catalysed by pyruvate kinase: pkmb, 122331275, pkma, pklr.
- Oxaloacetate <=> L-Aspartate. L-Aspartate + H2O + Oxygen <=> Oxaloacetate + Ammonia + Hydrogen peroxide (R00357, EC 1.4.3.2). Catalysed by L-amino-acid oxidase: il4i1.
- 2-Oxoglutarate <=> Succinyl-CoA. 2-Oxoglutarate + CoA + NAD+ <=> Succinyl-CoA + CO2 + NADH + H+ (R08549, EC 1.2.1.105). Catalysed by 2-oxoglutarate dehydrogenase E1 component: ogdhb, ogdha, ogdhl; dihydrolipoyl dehydrogenase: dldh; 2-oxoglutarate dehydrogenase E2 component (dihydrolipoamide succinyltransferase): dlst.
- D-Glutamate <=> D-Glutamine. D-Glutamine + H2O <=> D-Glutamate + Ammonia (R01579, EC 3.5.1.2). Catalysed by glutaminase: gls2b, glsa, glsl, gls2a, 122351543, glsb.
- D-Glutamate <=> 5-Oxo-D-proline. D-Glutamate <=> 5-Oxo-D-proline + H2O (R01583, EC 4.2.1.48). Catalysed by D-glutamate cyclase: 122361840, 122361911.
- trans,trans-Farnesyl diphosphate <=> Squalene. 2 trans,trans-Farnesyl diphosphate + NADPH + H+ <=> Squalene + 2 Diphosphate + NADP+ (R06223, EC 2.5.1.21). Catalysed by farnesyl-diphosphate farnesyltransferase: fdft1.
- Lanosterol <=> 4,4-Dimethyl-5alpha-cholesta-8,14,24-trien-3beta-ol. Lanosterol + 6 Reduced ferredoxin + 6 H+ + 3 Oxygen <=> 4,4-Dimethyl-5alpha-cholesta-8,14,24-trien-3beta-ol + Formate + 6 Oxidized ferredoxin + 4 H2O (R12323, EC 1.14.15.36). Catalysed by sterol 14alpha-demethylase: cyp51a1.
- Zymosterol <=> 5alpha-Cholesta-7,24-dien-3beta-ol (R04804, EC 5.3.3.5). Catalysed by cholestenol Delta-isomerase: 122328724.
- Desmosterol <=> Cholesterol. Cholesterol + NADP+ <=> Desmosterol + H+ + NADPH (R01457, EC 1.3.1.72). Catalysed by Delta24-sterol reductase: dhcr24.
- 7-Dehydrodesmosterol <=> 7-Dehydrocholesterol. 7-Dehydrodesmosterol + NADPH + H+ <=> 7-Dehydrocholesterol + NADP+ (R07507, EC 1.3.1.72). Catalysed by Delta24-sterol reductase: dhcr24.
- Lathosterol <=> 5alpha-Cholesta-7,24-dien-3beta-ol. Lathosterol + NADP+ <=> 5alpha-Cholesta-7,24-dien-3beta-ol + NADPH + H+ (R05703, EC 1.3.1.72). Catalysed by Delta24-sterol reductase: dhcr24.
- 2-Methylpropanoyl-CoA <=> 2-Methylprop-2-enoyl-CoA. 2-Methylpropanoyl-CoA + Acceptor <=> 2-Methylprop-2-enoyl-CoA + Reduced acceptor (R02661, EC 1.3.8.1, 1.3.8.5, 1.3.8.7, 1.3.99.-). Catalysed by butyryl-CoA dehydrogenase: acads; acyl-CoA dehydrogenase: acadm; short-chain 2-methylacyl-CoA dehydrogenase: acadsb; isobutyryl-CoA dehydrogenase: acad8 (122359594).
- 2-Methylprop-2-enoyl-CoA <=> (S)-3-Hydroxyisobutyryl-CoA. 2-Methylprop-2-enoyl-CoA + H2O <=> (S)-3-Hydroxyisobutyryl-CoA (R04224, EC 4.2.1.17). Catalysed by enoyl-CoA hydratase: echs1; enoyl-CoA hydratase / 3-hydroxyacyl-CoA dehydrogenase / 3,2-trans-enoyl-CoA isomerase: ehhadh; enoyl-CoA hydratase / long-chain 3-hydroxyacyl-CoA dehydrogenase: hadhaa, hadhab.
- (S)-3-Hydroxyisobutyryl-CoA <=> (S)-3-Hydroxyisobutyrate. (S)-3-Hydroxyisobutyryl-CoA + H2O <=> CoA + (S)-3-Hydroxyisobutyrate (R05064, EC 3.1.2.4). Catalysed by 3-hydroxyisobutyryl-CoA hydrolase: hibch.
- (S)-3-Hydroxyisobutyrate <=> (S)-Methylmalonate semialdehyde. (S)-3-Hydroxyisobutyrate + NAD+ <=> (S)-Methylmalonate semialdehyde + NADH + H+ (R05066, EC 1.1.1.31). Catalysed by 3-hydroxyisobutyrate dehydrogenase: hibadha (122324059), hibadhb (122360655).
- (S)-Methylmalonate semialdehyde <=> Propanoyl-CoA. (S)-Methylmalonate semialdehyde + CoA + NAD+ <=> Propanoyl-CoA + CO2 + NADH + H+ (R00935, EC 1.2.1.27). Catalysed by malonate-semialdehyde dehydrogenase (acetylating) / methylmalonate-semialdehyde dehydrogenase: aldh6a1.
- (S)-Methylmalonate semialdehyde <=> Methylmalonate. (S)-Methylmalonate semialdehyde + NAD+ + H2O <=> Methylmalonate + NADH + H+ (R03869, EC 1.2.1.3). Catalysed by aldehyde dehydrogenase (NAD+): aldh3a2b, aldh16a1, 122345447, aldh3a2a, aldh3a1; aldehyde dehydrogenase family 9 member A1: 122350862, aldh9a1b; aldehyde dehydrogenase family 7 member A1: aldh7a1.
- (S)-Methylmalonate semialdehyde <=> Methylmalonate. Methylmalonate + Hydrogen peroxide <=> (S)-Methylmalonate semialdehyde + Oxygen + H2O (R03871, EC 1.2.3.1). Catalysed by aldehyde oxidase: aox5, aox6.
- (S)-Methylmalonate semialdehyde <=> L-3-Aminoisobutanoate. L-3-Aminoisobutanoate + 2-Oxoglutarate <=> (S)-Methylmalonate semialdehyde + L-Glutamate (R04188, EC 2.6.1.22). Catalysed by 4-aminobutyrate aminotransferase / (S)-3-amino-2-methylpropionate transaminase: abat.
